One subsystem of Model Exported from COBRA Toolbox (hongzhonglu/yeast_GEM_multi_omics_analysis), a genome-scale metabolic model of Saccharomyces cerevisiae S288C: 19 reactions and 14 genes.

reaction | equation | compartment | EC | gene rule | PMID
acyl-CoA:sterol acyltransferase (oleoyl-CoA:ergosterol), ER membrane | oleoyl-CoA + ergosterol → CoA + ergosteryl oleate | cytoplasm | - | ARE1 or ARE2 | -
C-5 sterol desaturase | episterol + H+ + NADPH + oxygen → ergosta-5,7,24(28)-trien-3beta-ol + 2 H2O + NADP(+) | cytoplasm | - | ERG3 | -
C-3 sterol dehydrogenase | NADP(+) + zymosterol intermediate 1c → CO2 + NADPH + zymosterol intermediate 2 | cytoplasm | - | ERG26 | -
C-3 sterol keto reductase (zymosterol) | H+ + NADPH + zymosterol intermediate 2 → NADP(+) + zymosterol | cytoplasm | - | ERG27 | -
cholestenol delta-isomerase, lumped reaction | oxygen + S-adenosyl-L-methionine + zymosterol → ergosta-5,7,22,24(28)-tetraen-3beta-ol + H+ + 2 H2O + S-adenosyl-L-homocysteine | cytoplasm | - | - | -
C-s24 sterol reductase | ergosta-5,7,22,24(28)-tetraen-3beta-ol + H+ + NADPH → ergosterol + NADP(+) | cytoplasm | - | ERG4 | -
lanosterol synthase | (S)-2,3-epoxysqualene → lanosterol | cytoplasm | - | ERG7 | -
cytochrome P450 lanosterol 14-alpha-demethylase (NADP) | 2 H+ + lanosterol + 3 NADPH + 3 oxygen → 4,4-dimethyl-5alpha-cholesta-8,14,24-trien-3beta-ol + formate + 4 H2O + 3 NADP(+) | cytoplasm | - | ERG11 and NCP1 | -
C-14 sterol reductase | 4,4-dimethyl-5alpha-cholesta-8,14,24-trien-3beta-ol + H+ + NADPH → 14-demethyllanosterol + NADP(+) | cytoplasm | - | ERG24 | -
C-4 sterol methyl oxidase (4,4-dimethylzymosterol) | 14-demethyllanosterol + 5 H+ + 3 oxygen + 6 Ferrocytochrome b5 → 4beta-methylzymosterol-4alpha-carboxylic acid + 4 H2O + 6 Ferricytochrome b5 | cytoplasm | - | ERG25 | -
C-3 sterol dehydrogenase (4-methylzymosterol) | 4beta-methylzymosterol-4alpha-carboxylic acid + NAD → 3-dehydro-4-methylzymosterol + CO2 + NADH | cytoplasm | - | ERG26 | -
C-3 sterol keto reductase (4-methylzymosterol) | 3-dehydro-4-methylzymosterol + H+ + NADPH → 4alpha-methylzymosterol + NADP(+) | cytoplasm | - | ERG27 | -
C-4 methyl sterol oxidase | 4alpha-methylzymosterol + H+ + NADPH + oxygen → H2O + NADP(+) + zymosterol intermediate 1a | cytoplasm | - | ERG25 | -
C-4 methyl sterol oxidase | H+ + NADPH + oxygen + zymosterol intermediate 1a → 2 H2O + NADP(+) + zymosterol intermediate 1b | cytoplasm | - | ERG25 | -
C-4 methyl sterol oxidase | NADPH + oxygen + zymosterol intermediate 1b → H2O + NADP(+) + zymosterol intermediate 1c | cytoplasm | - | ERG25 | -
squalene epoxidase (NAD) | H+ + NADH + oxygen + squalene → (S)-2,3-epoxysqualene + H2O + NAD | cytoplasm | - | ERG1 | -
squalene epoxidase (NADP) | H+ + NADPH + oxygen + squalene → (S)-2,3-epoxysqualene + H2O + NADP(+) | cytoplasm | - | ERG1 | -
squalene synthase | 2 farnesyl diphosphate + H+ + NADPH → 2 diphosphate + NADP(+) + squalene | cytoplasm | - | ERG9 | -
UDP-glucose:ergosterol glucosyltransferase | ergosterol + UDP-D-glucose → ergosterol 3-beta-D-glucoside + H+ + UDP | cytoplasm | - | ATG26 | -

Genes: ARE1, ARE2, ERG24, ERG26, ERG27, ERG25, ERG3, ERG4, ERG11, NCP1, ERG7, ERG1, ERG9, ATG26

Subsystem: Steroid biosynthesis